Pathway: Biosynthesis of secondary metabolites - Microcebus murinus (gray mouse lemur) (part 3 of 3)
KEGG pathway mmur01110
Organism: Microcebus murinus (gray mouse lemur) (Eukaryotes > Animals > Mammals > Primates)
Derived from the reference map by orthology, which does not show that the pathway is active here.

[Further reactions]
* L-2-Aminoadipate 6-semialdehyde <=> N6-(L-1,3-Dicarboxypropyl)-L-lysine. N6-(L-1,3-Dicarboxypropyl)-L-lysine + NAD+ + H2O <=> L-Glutamate + L-2-Aminoadipate 6-semialdehyde + NADH + H+ (R02313, EC 1.5.1.9). Catalysed by alpha-aminoadipic semialdehyde synthase: AASS (105864150).
* N6-(L-1,3-Dicarboxypropyl)-L-lysine <=> L-Lysine. N6-(L-1,3-Dicarboxypropyl)-L-lysine + NADP+ + H2O <=> L-Lysine + 2-Oxoglutarate + NADPH + H+ (R00716, EC 1.5.1.8). Catalysed by alpha-aminoadipic semialdehyde synthase: AASS.
* L-2-Aminoadipate <=> L-2-Aminoadipate 6-semialdehyde. L-2-Aminoadipate 6-semialdehyde + NAD+ + H2O <=> L-2-Aminoadipate + NADH + H+ (R03102, EC 1.2.1.31). Catalysed by aldehyde dehydrogenase family 7 member A1: ALDH7A1.
* L-2-Aminoadipate <=> L-2-Aminoadipate 6-semialdehyde. L-2-Aminoadipate 6-semialdehyde + NADP+ + H2O <=> L-2-Aminoadipate + NADPH + H+ (R03103, EC 1.2.1.31). Catalysed by aldehyde dehydrogenase family 7 member A1: ALDH7A1.
* Cephalosporin C <=> (7R)-7-(5-Carboxy-5-oxopentanoyl)aminocephalosporinate. Cephalosporin C + H2O + Oxygen <=> (7R)-7-(5-Carboxy-5-oxopentanoyl)aminocephalosporinate + Ammonia + Hydrogen peroxide (R07400, EC 1.4.3.3). Catalysed by D-amino-acid oxidase: DAO (105866990).
* S-Adenosyl-L-methionine <=> S-Adenosylmethioninamine. S-Adenosyl-L-methionine + H+ <=> S-Adenosylmethioninamine + CO2 (R00178, EC 4.1.1.50). Catalysed by S-adenosylmethionine decarboxylase: AMD1 (105864923).
* L-Arginine <=> Urea + L-Ornithine. L-Arginine + H2O <=> L-Ornithine + Urea (R00551, EC 3.5.3.1). Catalysed by arginase: ARG1 (105855551), ARG2 (105880248).
* L-Arginine <=> L-Citrulline. 2 L-Arginine + 4 Oxygen + 3 NADPH + 3 H+ <=> 2 Nitric oxide + 2 L-Citrulline + 3 NADP+ + 4 H2O (R00557, EC 1.14.13.39). Catalysed by nitric-oxide synthase, brain: NOS1 (105866961); nitric-oxide synthase, inducible: NOS2 (105857991); nitric-oxide synthase, endothelial: NOS3 (105883168).
* L-Arginine <=> Agmatine. L-Arginine <=> Agmatine + CO2 (R00566, EC 4.1.1.19). Catalysed by arginine decarboxylase: AZIN2 (105871789).
* Propanoyl-CoA <=> (S)-Methylmalonyl-CoA. ATP + Propanoyl-CoA + HCO3- <=> ADP + Orthophosphate + (S)-Methylmalonyl-CoA (R01859, EC 6.4.1.3). Catalysed by propionyl-CoA carboxylase alpha subunit: PCCA (105864187); propionyl-CoA carboxylase beta subunit: PCCB (105884059).
* Isocitrate <=> 2-Oxoglutarate. Isocitrate + NAD+ <=> 2-Oxoglutarate + CO2 + NADH + H+ (R00709, EC 1.1.1.41). Catalysed by isocitrate dehydrogenase (NAD+): IDH3A (105857213), IDH3B (105865995), IDH3G (105867306), 105874184.
* Isocitrate <=> Oxalosuccinate. Isocitrate + NADP+ <=> Oxalosuccinate + NADPH + H+ (R01899, EC 1.1.1.42). Catalysed by isocitrate dehydrogenase: IDH1 (105864312), IDH2 (105870612).
* Oxalosuccinate <=> 2-Oxoglutarate. Oxalosuccinate <=> 2-Oxoglutarate + CO2 (R00268, EC 1.1.1.42). Catalysed by isocitrate dehydrogenase: IDH1, IDH2.
* (S)-Malate <=> Fumarate. (S)-Malate <=> Fumarate + H2O (R01082, EC 4.2.1.2). Catalysed by fumarate hydratase, class II: FH (105863788), 105878054.
* D-Glucose 1-phosphate <=> alpha-D-Glucose 6-phosphate (R00959, EC 5.4.2.2). Catalysed by phosphoglucomutase: PGM1 (105872811); phosphoglucomutase / phosphopentomutase: PGM2 (105874851).
* alpha-D-Glucose 6-phosphate <=> beta-D-Glucose 6-phosphate (R02739, EC 5.3.1.9). Catalysed by glucose-6-phosphate isomerase: GPI (105876966).
* beta-D-Glucose 6-phosphate <=> D-Glucono-1,5-lactone 6-phosphate. beta-D-Glucose 6-phosphate + NADP+ <=> D-Glucono-1,5-lactone 6-phosphate + NADPH + H+ (R02736, EC 1.1.1.363, 1.1.1.49). Catalysed by glucose-6-phosphate 1-dehydrogenase: G6PD (105867815); hexose-6-phosphate dehydrogenase: H6PD (105886073).
* D-Glucono-1,5-lactone 6-phosphate <=> 6-Phospho-D-gluconate. D-Glucono-1,5-lactone 6-phosphate + H2O <=> 6-Phospho-D-gluconate (R02035, EC 3.1.1.31). Catalysed by 6-phosphogluconolactonase: PGLS (105855032); hexose-6-phosphate dehydrogenase: H6PD.
* 6-Phospho-D-gluconate <=> D-Ribulose 5-phosphate. 6-Phospho-D-gluconate + NADP+ <=> D-Ribulose 5-phosphate + CO2 + NADPH + H+ (R01528, EC 1.1.1.44). Catalysed by 6-phosphogluconate dehydrogenase: PGD (105886057).
* 6-Phospho-D-gluconate <=> D-Ribulose 5-phosphate. 6-Phospho-D-gluconate + NAD+ <=> D-Ribulose 5-phosphate + CO2 + NADH + H+ (R10221, EC 1.1.1.343). Catalysed by 6-phosphogluconate dehydrogenase: PGD.
* beta-D-Glucose 6-phosphate <=> D-Glucono-1,5-lactone 6-phosphate. beta-D-Glucose 6-phosphate + NAD+ <=> D-Glucono-1,5-lactone 6-phosphate + NADH + H+ (R10907, EC 1.1.1.363). Catalysed by glucose-6-phosphate 1-dehydrogenase: G6PD.
* alpha-D-Glucose 6-phosphate <=> beta-D-Fructose 6-phosphate (R02740, EC 5.3.1.9). Catalysed by glucose-6-phosphate isomerase: GPI.
* alpha-D-Glucose 6-phosphate <=> D-Fructose 6-phosphate (R13199, EC 5.3.1.9). Catalysed by glucose-6-phosphate isomerase: GPI.
* D-Glucose 1-phosphate <=> D-Glucose 6-phosphate (R08639, EC 5.4.2.2). Catalysed by phosphoglucomutase: PGM1.
* D-Glucose 6-phosphate <=> D-Glucose. ATP + D-Glucose <=> ADP + D-Glucose 6-phosphate (R00299, EC 2.7.1.1, 2.7.1.2). Catalysed by hexokinase: HK1 (105870209), HKDC1 (105870210), HK3 (105883841), HK2 (105884567); glucokinase: GCK (105858409).
* D-Glucono-1,5-lactone <=> D-Gluconic acid. D-Glucono-1,5-lactone + H2O <=> D-Gluconic acid (R01519, EC 3.1.1.17). Catalysed by gluconolactonase: RGN (105863005).
* D-Gluconic acid <=> 6-Phospho-D-gluconate. ATP + D-Gluconic acid <=> ADP + 6-Phospho-D-gluconate (R01737, EC 2.7.1.12). Catalysed by gluconokinase: IDNK (105879517).
* D-Glucose 6-phosphate <=> D-Glucose. D-Glucose 6-phosphate + H2O <=> D-Glucose + Orthophosphate (R00303, EC 3.1.3.9). Catalysed by glucose-6-phosphatase: G6PC1 (105859453), G6PC2 (105880680), G6PC3 (105883539).
* D-Glucose 6-phosphate <=> D-Fructose 6-phosphate (R00771, EC 5.3.1.9). Catalysed by glucose-6-phosphate isomerase: GPI.
* D-Glucose 6-phosphate <=> 1D-myo-Inositol 3-phosphate (R07324, EC 5.5.1.4). Catalysed by myo-inositol-1-phosphate synthase: ISYNA1 (105855018).
* 1D-myo-Inositol 3-phosphate <=> myo-Inositol. 1D-myo-Inositol 3-phosphate + H2O <=> myo-Inositol + Orthophosphate (R01187, EC 3.1.3.25). Catalysed by myo-inositol-1(or 4)-monophosphatase: IMPA1 (105857576), 105857577, IMPA2 (105861020).
* Starch <=> D-Glucose 1-phosphate. Starch + Orthophosphate <=> Amylose + D-Glucose 1-phosphate (R02111, EC 2.4.1.1). Catalysed by glycogen phosphorylase: PYGB (105860646), PYGL (105867685), PYGM (105878488); glycogen debranching enzyme: AGL (105862376).
* Starch <=> Maltose + Dextrin. Starch <=> Dextrin + Maltose (R02112, EC 3.2.1.1). Catalysed by alpha-amylase: AMY2B (105863954), 105864005.
* Maltodextrin <=> Maltose. Maltodextrin + H2O <=> Maltose (R11262, EC 3.2.1.1). Catalysed by alpha-amylase: AMY2B, 105864005.
* alpha,alpha-Trehalose <=> D-Glucose. alpha,alpha-Trehalose + H2O <=> 2 D-Glucose (R00010, EC 3.2.1.28). Catalysed by alpha,alpha-trehalase: TREH (105876042).
* Succinate <=> Succinyl-CoA. GTP + Succinate + CoA <=> GDP + Orthophosphate + Succinyl-CoA (R00432, EC 6.2.1.4). Catalysed by succinyl-CoA synthetase alpha subunit: SUCLG1 (105876575); succinyl-CoA synthetase beta subunit: SUCLG2 (105862324), 105866564, SUCLA2 (105868516).
* Succinate <=> Succinyl-CoA. ITP + Succinate + CoA <=> IDP + Orthophosphate + Succinyl-CoA (R00727, EC 6.2.1.4). Catalysed by succinyl-CoA synthetase alpha subunit: SUCLG1; succinyl-CoA synthetase beta subunit: SUCLG2, 105866564, SUCLA2.
* Succinate <=> Fumarate. Quinone + Succinate <=> Hydroquinone + Fumarate (R02164, EC 1.3.5.1). Catalysed by succinate dehydrogenase (ubiquinone) flavoprotein subunit: SDHA (105876466); succinate dehydrogenase (ubiquinone) iron-sulfur subunit: SDHB (105870472); succinate dehydrogenase (ubiquinone) cytochrome b560 subunit: SDHC (105873557), 105882171; succinate dehydrogenase (ubiquinone) membrane anchor subunit: SDHD (105862943), 105863187.
* L-Threonine <=> 2-Oxobutanoate. L-Threonine <=> 2-Oxobutanoate + Ammonia (R00996, EC 4.3.1.19). Catalysed by L-serine/L-threonine ammonia-lyase: SDSL, SDS.
* Fe-coproporphyrin III <=> Coproporphyrin III. Fe-coproporphyrin III + 2 H+ <=> Coproporphyrin III + Fe2+ (R11329, EC 4.99.1.9). Catalysed by protoporphyrin/coproporphyrin ferrochelatase: FECH.
* Aminofructose 6-phosphate <=> Iminoerythrose 4-phosphate. Aminofructose 6-phosphate + D-Ribose 5-phosphate <=> Iminoerythrose 4-phosphate + Sedoheptulose 7-phosphate (R06590, EC 2.2.1.1). Catalysed by transketolase: TKTL2, TKTL1, TKT.
* Cadaverine <=> 5-Aminopentanal. Cadaverine + H2O + Oxygen <=> 5-Aminopentanal + Ammonia + Hydrogen peroxide (R06740, EC 1.4.3.21). Catalysed by primary-amine oxidase: AOC3, 105859450, AOC2.
* AMP <=> ADP. ADP + H2O <=> AMP + Orthophosphate (R00122, EC 3.6.1.5). Catalysed by apyrase: ENTPD1, ENTPD3, ENTPD8.
* AMP <=> ADP. ATP + AMP <=> 2 ADP (R00127, EC 2.7.4.3). Catalysed by adenylate kinase: AK8 (105859869), 105869668, AK2 (105871792), AK4 (105872824), AK1 (105875233), AK5 (105883941), AK7 (105885789); adenylate kinase: AK6 (105881444); adenylate/nucleoside-diphosphate kinase: AK9.
* AMP <=> IMP. AMP + H2O <=> IMP + Ammonia (R00181, EC 3.5.4.6). Catalysed by AMP deaminase: AMPD2 (105863994), AMPD3 (105866492), AMPD1 (105878713).
* IMP <=> 1-(5'-Phosphoribosyl)-5-formamido-4-imidazolecarboxamide. IMP + H2O <=> 1-(5'-Phosphoribosyl)-5-formamido-4-imidazolecarboxamide (R01127, EC 3.5.4.10). Catalysed by phosphoribosylaminoimidazolecarboxamide formyltransferase / IMP cyclohydrolase: ATIC (105867034).
* IMP <=> Xanthosine 5'-phosphate. IMP + NAD+ + H2O <=> Xanthosine 5'-phosphate + NADH + H+ (R01130, EC 1.1.1.205). Catalysed by IMP dehydrogenase: IMPDH2 (105874948), IMPDH1 (105884839).
* Xanthosine 5'-phosphate <=> Xanthine. Xanthosine 5'-phosphate + Diphosphate <=> Xanthine + 5-Phospho-alpha-D-ribose 1-diphosphate (R02142, EC 2.4.2.8). Catalysed by hypoxanthine phosphoribosyltransferase: HPRT1 (105871446).
* Xanthosine 5'-phosphate <=> Xanthosine. Xanthosine 5'-phosphate + H2O <=> Xanthosine + Orthophosphate (R02719, EC 3.1.3.5). Catalysed by 5'-nucleotidase: NT5DC4 (105859160), NT5M (105861986), NT5C1B (105868055), NT5C2 (105874439), NT5C (105878925), NT5C1A (105879538), 105882007; 5'-nucleotidase: NT5E (105862229).
* Xanthosine <=> Xanthine. Xanthosine + Orthophosphate <=> Xanthine + alpha-D-Ribose 1-phosphate (R02297, EC 2.4.2.1). Catalysed by purine-nucleoside phosphorylase: PNP (105864762).
* AMP <=> ADP. Nucleoside triphosphate + AMP <=> NDP + ADP (R00333, EC 2.7.4.10). Catalysed by nucleoside-triphosphate--adenylate kinase: AK3 (105856257).
* L-Asparagine <=> L-Aspartate. L-Asparagine + H2O <=> L-Aspartate + Ammonia (R00485, EC 3.5.1.1). Catalysed by L-asparaginase / beta-aspartyl-peptidase: ASRGL1 (105878604).
* Sulfate <=> Adenylyl sulfate. ATP + Sulfate <=> Diphosphate + Adenylyl sulfate (R00529, EC 2.7.7.4). Catalysed by 3'-phosphoadenosine 5'-phosphosulfate synthase: PAPSS2 (105870309), PAPSS1 (105872334).
* L-Asparagine <=> L-Aspartate. ATP + L-Aspartate + L-Glutamine + H2O <=> AMP + Diphosphate + L-Asparagine + L-Glutamate (R00578, EC 6.3.5.4). Catalysed by asparagine synthase (glutamine-hydrolysing): ASNS (105867286).
* N-Acetylornithine <=> L-Ornithine. N-Acetylornithine + H2O <=> Acetate + L-Ornithine (R00669, EC 3.5.1.14). Catalysed by aminoacylase: ACY1 (105875031).
* (S)-Lactate <=> Pyruvate. (S)-Lactate + NAD+ <=> Pyruvate + NADH + H+ (R00703, EC 1.1.1.27). Catalysed by L-lactate dehydrogenase: LDHAL6B (105868617), LDHAL6A (105879954), 105879955, LDHA (105879956), LDHB (105882806).
* Ethanol <=> Acetaldehyde. Ethanol + NADP+ <=> Acetaldehyde + NADPH + H+ (R00746, EC 1.1.1.2). Catalysed by alcohol dehydrogenase (NADP+): AKR1A1 (105877471).
* Ethanol <=> Acetaldehyde. Ethanol + NAD+ <=> Acetaldehyde + NADH + H+ (R00754, EC 1.1.1.1). Catalysed by S-(hydroxymethyl)glutathione dehydrogenase / alcohol dehydrogenase: ADH5 (105856574); alcohol dehydrogenase 1/7: ADH7 (105856572), 105856576, 105856584.
* 5-Phosphoribosylamine <=> 5-Phospho-alpha-D-ribose 1-diphosphate. 5-Phosphoribosylamine + Diphosphate + L-Glutamate <=> L-Glutamine + 5-Phospho-alpha-D-ribose 1-diphosphate + H2O (R01072, EC 2.4.2.14). Catalysed by amidophosphoribosyltransferase: 105860375, PPAT (105867859).
* L-Leucine <=> 4-Methyl-2-oxopentanoate. L-Leucine + 2-Oxoglutarate <=> 4-Methyl-2-oxopentanoate + L-Glutamate (R01090, EC 2.6.1.42). Catalysed by branched-chain amino acid aminotransferase: BCAT1, BCAT2.
* Butanoyl-CoA <=> Crotonoyl-CoA. Butanoyl-CoA + FAD <=> FADH2 + Crotonoyl-CoA (R01175, EC 1.3.3.6, 1.3.8.1, 1.3.8.7). Catalysed by acyl-CoA oxidase: 105858882, ACOX3; butyryl-CoA dehydrogenase: ACADS (105866975); acyl-CoA dehydrogenase: ACADM (105884073); short-chain 2-methylacyl-CoA dehydrogenase: ACADSB (105880343).
* alpha-D-Glucose <=> beta-D-Glucose (R01602, EC 5.1.3.3). Catalysed by aldose 1-epimerase: GALM (105884517).
* beta-D-Glucose <=> beta-D-Glucose 6-phosphate. ATP + beta-D-Glucose <=> ADP + beta-D-Glucose 6-phosphate (R01600, EC 2.7.1.1, 2.7.1.2). Catalysed by hexokinase: HK1, HKDC1, HK3, HK2; glucokinase: GCK.
* beta-D-Glucose <=> beta-D-Glucose 6-phosphate. beta-D-Glucose + ADP <=> beta-D-Glucose 6-phosphate + AMP (R09086, EC 2.7.1.147). Catalysed by ADP-dependent glucokinase: ADPGK (105873383).
* alpha-D-Glucose <=> alpha-D-Glucose 6-phosphate. ATP + alpha-D-Glucose <=> ADP + alpha-D-Glucose 6-phosphate (R01786, EC 2.7.1.1, 2.7.1.2). Catalysed by hexokinase: HK1, HKDC1, HK3, HK2; glucokinase: GCK.
* (S)-3-Hydroxybutanoyl-CoA <=> Acetoacetyl-CoA. (S)-3-Hydroxybutanoyl-CoA + NAD+ <=> Acetoacetyl-CoA + NADH + H+ (R01975, EC 1.1.1.35). Catalysed by 3-hydroxyacyl-CoA dehydrogenase: HADH (105872330); enoyl-CoA hydratase / 3-hydroxyacyl-CoA dehydrogenase / 3,2-trans-enoyl-CoA isomerase: EHHADH (105863069).
* 2-Hexaprenyl-3-methyl-5-hydroxy-6-methoxy-1,4-benzoquinone <=> Ubiquinone-6. 2-Hexaprenyl-3-methyl-5-hydroxy-6-methoxy-1,4-benzoquinone + S-Adenosyl-L-methionine <=> Ubiquinone-6 + S-Adenosyl-L-homocysteine (R02175, EC 2.1.1.64). Catalysed by polyprenyldihydroxybenzoate methyltransferase / 3-demethylubiquinol 3-O-methyltransferase: COQ3.
* Bilirubin <=> Bilirubin beta-diglucuronide. 2 UDP-glucuronate + Bilirubin <=> 2 UDP + Bilirubin beta-diglucuronide (R02389, EC 2.4.1.17). Catalysed by glucuronosyltransferase: 105864507, 105864508, 105869279, 105869299, 105869304, 105883051, 105883080, 105883081, 105883083, 105883084, 105883085, 105883086, 105886128, 105886138, 105886140, 105886142, 105886143, 105886144, 109729189, 109729208, 109730987.
* Bilirubin beta-diglucuronide <=> D-Urobilinogen. Bilirubin beta-diglucuronide + 2 H2O + 3 Reduced acceptor <=> D-Urobilinogen + 2 D-Glucuronate + 3 Acceptor (R04979, EC 3.2.1.31). Catalysed by beta-glucuronidase: GUSB (105871011).
* Bilirubin <=> Biliverdin. Bilirubin + NAD+ <=> Biliverdin + NADH + H+ (R02391, EC 1.3.1.24). Catalysed by biliverdin reductase: BLVRA (105858418); biliverdin reductase / flavin reductase: BLVRB (105876763).
* Bilirubin <=> Biliverdin. Bilirubin + NADP+ <=> Biliverdin + NADPH + H+ (R02393, EC 1.3.1.24). Catalysed by biliverdin reductase: BLVRA; biliverdin reductase / flavin reductase: BLVRB.
* Prunasin <=> Mandelonitrile. Prunasin + H2O <=> Mandelonitrile + D-Glucose (R02558, EC 3.2.1.21). Catalysed by beta-glucosidase: 105856057.
* Long-chain acyl-CoA <=> Long-chain fatty acid. Long-chain acyl-CoA + H2O <=> Long-chain fatty acid + CoA (R09450, EC 3.1.2.2). Catalysed by acyl-coenzyme A thioesterase 1/2/4: 105858350; acyl-coenzyme A thioesterase THEM4: THEM4 (105873055); acyl-coenzyme A thioesterase 7: ACOT7 (105886115); acyl-coenzyme A thioesterase THEM5: THEM5 (105873053), 105874499.
* Long-chain acyl-CoA <=> Long-chain alcohol. Long-chain acyl-CoA + 2 NADPH + 2 H+ <=> Long-chain alcohol + 2 NADP+ + CoA (R10104, EC 1.2.1.84). Catalysed by alcohol-forming fatty acyl-CoA reductase: FAR2 (105861989), FAR1 (105880003).
* Prunasin <=> Amygdalin. Prunasin + D-Glucose <=> Amygdalin + H2O (R02985, EC 3.2.1.21). Catalysed by beta-glucosidase: 105856057.
* (S)-3-Hydroxybutanoyl-CoA <=> Crotonoyl-CoA. (S)-3-Hydroxybutanoyl-CoA <=> Crotonoyl-CoA + H2O (R03026, EC 4.2.1.17). Catalysed by enoyl-CoA hydratase: ECHS1 (105861490); enoyl-CoA hydratase / 3-hydroxyacyl-CoA dehydrogenase / 3,2-trans-enoyl-CoA isomerase: EHHADH; enoyl-CoA hydratase / long-chain 3-hydroxyacyl-CoA dehydrogenase: HADHA (105884363).
* (S)-2-Methylbutanoyl-CoA <=> 2-Methylbut-2-enoyl-CoA. (S)-2-Methylbutanoyl-CoA + Acceptor <=> 2-Methylbut-2-enoyl-CoA + Reduced acceptor (R03172, EC 1.3.8.1, 1.3.8.5, 1.3.8.7). Catalysed by butyryl-CoA dehydrogenase: ACADS; acyl-CoA dehydrogenase: ACADM; short-chain 2-methylacyl-CoA dehydrogenase: ACADSB.
* Links (S)-2-Methylbutanoyl-CoA and CoA. (S)-2-Methylbutanoyl-CoA + Enzyme N6-(dihydrolipoyl)lysine <=> CoA + [Dihydrolipoyllysine-residue (2-methylpropanoyl)transferase] S-(2-methylbutanoyl)dihydrolipoyllysine (R03174, EC 2.3.1.168). Catalysed by 2-oxoisovalerate dehydrogenase E2 component (dihydrolipoyl transacylase): DBT (105862370).
* Lathosterol <=> 5alpha-Cholest-8-en-3beta-ol (R03353, EC 5.3.3.5). Catalysed by cholestenol Delta-isomerase: EBP.
* Calcidiol <=> Vitamin D3. Calcidiol + [Oxidized NADPH---hemoprotein reductase] + H2O <=> Vitamin D3 + [Reduced NADPH---hemoprotein reductase] + Oxygen (R03611, EC 1.14.14.24). Catalysed by vitamin D 25-hydroxylase: CYP2R1 (105879993).
* 5-Phosphoribosylamine <=> 5'-Phosphoribosylglycinamide. ATP + 5-Phosphoribosylamine + Glycine <=> ADP + Orthophosphate + 5'-Phosphoribosylglycinamide (R04144, EC 6.3.4.13). Catalysed by phosphoribosylamine--glycine ligase / phosphoribosylglycinamide formyltransferase / phosphoribosylformylglycinamidine cyclo-ligase: GART (105861505).
* 5'-Phosphoribosylglycinamide <=> 5'-Phosphoribosyl-N-formylglycinamide. 10-Formyltetrahydrofolate + 5'-Phosphoribosylglycinamide <=> Tetrahydrofolate + 5'-Phosphoribosyl-N-formylglycinamide (R04325, EC 2.1.2.2). Catalysed by phosphoribosylamine--glycine ligase / phosphoribosylglycinamide formyltransferase / phosphoribosylformylglycinamidine cyclo-ligase: GART.
* 5'-Phosphoribosyl-N-formylglycinamide <=> 2-(Formamido)-N1-(5'-phosphoribosyl)acetamidine. ATP + 5'-Phosphoribosyl-N-formylglycinamide + L-Glutamine + H2O <=> ADP + Orthophosphate + 2-(Formamido)-N1-(5'-phosphoribosyl)acetamidine + L-Glutamate (R04463, EC 6.3.5.3). Catalysed by phosphoribosylformylglycinamidine synthase: PFAS (105877166).
* 2-(Formamido)-N1-(5'-phosphoribosyl)acetamidine <=> Aminoimidazole ribotide. ATP + 2-(Formamido)-N1-(5'-phosphoribosyl)acetamidine <=> ADP + Orthophosphate + Aminoimidazole ribotide (R04208, EC 6.3.3.1). Catalysed by phosphoribosylamine--glycine ligase / phosphoribosylglycinamide formyltransferase / phosphoribosylformylglycinamidine cyclo-ligase: GART.
* 1-(5-Phospho-D-ribosyl)-5-amino-4-imidazolecarboxylate <=> Aminoimidazole ribotide. 1-(5-Phospho-D-ribosyl)-5-amino-4-imidazolecarboxylate <=> Aminoimidazole ribotide + CO2 (R04209, EC 4.1.1.21). Catalysed by phosphoribosylaminoimidazole carboxylase / phosphoribosylaminoimidazole-succinocarboxamide synthase: 105867854, PAICS (105867855).
* 1-(5-Phospho-D-ribosyl)-5-amino-4-imidazolecarboxylate <=> 1-(5'-Phosphoribosyl)-5-amino-4-(N-succinocarboxamide)-imidazole. ATP + 1-(5-Phospho-D-ribosyl)-5-amino-4-imidazolecarboxylate + L-Aspartate <=> ADP + Orthophosphate + 1-(5'-Phosphoribosyl)-5-amino-4-(N-succinocarboxamide)-imidazole (R04591, EC 6.3.2.6). Catalysed by phosphoribosylaminoimidazole carboxylase / phosphoribosylaminoimidazole-succinocarboxamide synthase: 105867854, PAICS.
* 1-(5'-Phosphoribosyl)-5-amino-4-(N-succinocarboxamide)-imidazole <=> 1-(5'-Phosphoribosyl)-5-amino-4-imidazolecarboxamide. 1-(5'-Phosphoribosyl)-5-amino-4-(N-succinocarboxamide)-imidazole <=> Fumarate + 1-(5'-Phosphoribosyl)-5-amino-4-imidazolecarboxamide (R04559, EC 4.3.2.2). Catalysed by adenylosuccinate lyase: ADSL (105858498).
* 1-(5'-Phosphoribosyl)-5-amino-4-imidazolecarboxamide <=> 1-(5'-Phosphoribosyl)-5-formamido-4-imidazolecarboxamide. 10-Formyltetrahydrofolate + 1-(5'-Phosphoribosyl)-5-amino-4-imidazolecarboxamide <=> Tetrahydrofolate + 1-(5'-Phosphoribosyl)-5-formamido-4-imidazolecarboxamide (R04560, EC 2.1.2.3). Catalysed by phosphoribosylaminoimidazolecarboxamide formyltransferase / IMP cyclohydrolase: ATIC.
* (2S,3S)-3-Hydroxy-2-methylbutanoyl-CoA <=> 2-Methylacetoacetyl-CoA. (2S,3S)-3-Hydroxy-2-methylbutanoyl-CoA + NAD+ <=> 2-Methylacetoacetyl-CoA + NADH + H+ (R04203, EC 1.1.1.178, 1.1.1.35). Catalysed by 3-hydroxyacyl-CoA dehydrogenase: HADH; enoyl-CoA hydratase / 3-hydroxyacyl-CoA dehydrogenase / 3,2-trans-enoyl-CoA isomerase: EHHADH; 3-hydroxyacyl-CoA dehydrogenase / 3-hydroxy-2-methylbutyryl-CoA dehydrogenase: HSD17B10 (105861240).
* (2S,3S)-3-Hydroxy-2-methylbutanoyl-CoA <=> 2-Methylbut-2-enoyl-CoA. (2S,3S)-3-Hydroxy-2-methylbutanoyl-CoA <=> 2-Methylbut-2-enoyl-CoA + H2O (R04204, EC 4.2.1.17). Catalysed by enoyl-CoA hydratase: ECHS1; enoyl-CoA hydratase / 3-hydroxyacyl-CoA dehydrogenase / 3,2-trans-enoyl-CoA isomerase: EHHADH; enoyl-CoA hydratase / long-chain 3-hydroxyacyl-CoA dehydrogenase: HADHA.
* Lathosterol <=> 7-Dehydrocholesterol. Lathosterol + 2 Ferrocytochrome b5 + Oxygen + 2 H+ <=> 7-Dehydrocholesterol + 2 Ferricytochrome b5 + 2 H2O (R07215, EC 1.14.19.20). Catalysed by Delta7-sterol 5-desaturase: SC5D.
* 1,7-Dimethylxanthine <=> Caffeine. Caffeine + NADPH + Oxygen + H+ <=> 1,7-Dimethylxanthine + NADP+ + Formaldehyde + H2O (R07939, EC 1.14.14.1). Catalysed by cytochrome P450 family 1 subfamily A2: CYP1A2 (105854822).
* 1,7-Dimethylxanthine <=> 5-Acetylamino-6-formylamino-3-methyluracil (R07940, EC 2.3.1.5). Catalysed by arylamine N-acetyltransferase: 105882540, 105882541, 105882543.
* 1,7-Dimethylxanthine <=> 1,7-Dimethyluric acid. 1,7-Dimethylxanthine + Oxygen + H2O <=> 1,7-Dimethyluric acid + Hydrogen peroxide (R07977, EC 1.17.3.2). Catalysed by xanthine dehydrogenase/oxidase: XDH (105884462).
* alpha-D-Glucose <=> alpha-D-Glucose 6-phosphate. alpha-D-Glucose + ADP <=> alpha-D-Glucose 6-phosphate + AMP (R09085, EC 2.7.1.147). Catalysed by ADP-dependent glucokinase: ADPGK.
* Very-long-chain (3R)-3-hydroxyacyl-CoA <=> Very-long-chain 3-oxoacyl-CoA. Very-long-chain (3R)-3-hydroxyacyl-CoA + NADP+ <=> Very-long-chain 3-oxoacyl-CoA + NADPH + H+ (R10826, EC 1.1.1.330). Catalysed by 17beta-estradiol 17-dehydrogenase / very-long-chain 3-oxoacyl-CoA reductase: HSD17B12 (105885553).
* Very-long-chain (3R)-3-hydroxyacyl-CoA <=> Very-long-chain trans-2,3-dehydroacyl-CoA. Very-long-chain (3R)-3-hydroxyacyl-CoA <=> Very-long-chain trans-2,3-dehydroacyl-CoA + H2O (R10827, EC 4.2.1.134). Catalysed by very-long-chain (3R)-3-hydroxyacyl-CoA dehydratase: HACD1 (105862394), HACD3 (105868108), 105869754, HACD4 (105874187), HACD2 (105879867).
* Very-long-chain trans-2,3-dehydroacyl-CoA <=> Very-long-chain acyl-CoA. Very-long-chain acyl-CoA + NADP+ <=> Very-long-chain trans-2,3-dehydroacyl-CoA + NADPH + H+ (R10828, EC 1.3.1.93). Catalysed by very-long-chain enoyl-CoA reductase: TECR (105867918).
* UDP-glucose <=> D-Glucose 1-phosphate. UDP-glucose + H2O <=> UMP + D-Glucose 1-phosphate (R00287, EC 3.6.1.9). Catalysed by ectonucleotide pyrophosphatase/phosphodiesterase family member 1/3: ENPP3 (105855552), ENPP1 (105855554).
* UDP-glucose <=> D-Glucose 1-phosphate. UTP + D-Glucose 1-phosphate <=> Diphosphate + UDP-glucose (R00289, EC 2.7.7.9). Catalysed by UTP--glucose-1-phosphate uridylyltransferase: UGP2 (105871520).
* UDP-glucose <=> Amylose. UDP-glucose + Amylose <=> UDP + Amylose (R00292, EC 2.4.1.11). Catalysed by glycogen synthase: GYS1 (105865598), GYS2 (105882789); glycogenin: GYG2 (105876250), GYG1 (105881242).
* D-Fructose <=> D-Fructose 6-phosphate. ATP + D-Fructose <=> ADP + D-Fructose 6-phosphate (R00760, EC 2.7.1.1). Catalysed by hexokinase: HK1, HKDC1, HK3, HK2.
* Sucrose <=> D-Fructose. Sucrose + H2O <=> D-Fructose + D-Glucose (R00801, EC 3.2.1.10, 3.2.1.20, 3.2.1.48). Catalysed by sucrase-isomaltase: SI (105881524); maltase-glucoamylase: MGAM (105873257), MGAM2 (105873269); lysosomal alpha-glucosidase: GAA (105866728); neutral alpha-glucosidase C: GANC (105872498).
* (S)-3-Methyl-2-oxopentanoic acid + Enzyme N6-(lipoyl)lysine <=> [Dihydrolipoyllysine-residue (2-methylpropanoyl)transferase] S-(2-methylbutanoyl)dihydrolipoyllysine + CO2 (R04225, EC 1.2.4.4). Catalysed by 2-oxoisovalerate dehydrogenase E1 component subunit alpha: BCKDHA (105869117); 2-oxoisovalerate dehydrogenase E1 component subunit beta: BCKDHB (105873838).
* Episterol + 2 Ferrocytochrome b5 + Oxygen + 2 H+ <=> 5,7,24(28)-Ergostatrienol + 2 Ferricytochrome b5 + 2 H2O (R07505). Catalysed by Delta7-sterol 5-desaturase: SC5D.
* Enzyme N6-(dihydrolipoyl)lysine + NAD+ <=> Enzyme N6-(lipoyl)lysine + NADH + H+ (R07618, EC 1.8.1.4). Catalysed by dihydrolipoyl dehydrogenase: DLD.

[Other genes on the map]
* PDHX (105866202): dihydrolipoamide dehydrogenase-binding protein of pyruvate dehydrogenase complex [K13997]
* BPNT2 (105876409): inositol monophosphatase 3 [K15759; EC 3.1.3.7]

[Modules complete in this genome]
* C10-C20 isoprenoid biosynthesis, non-plant eukaryotes (M00367)
* C5 isoprenoid biosynthesis, mevalonate pathway (M00095)
* Heme biosynthesis, animals and fungi, glycine => heme (M00868)
